A KEGG organism pathway
Organism: Anaplasma phagocytophilum Dog2 (Prokaryotes > Bacteria > Alphaproteobacteria > Anaplasma)
Projected from a reference pathway through KEGG orthologs, so not all of it need apply to this organism.

## Genes
  rpoB (YYY_04735): DNA-directed RNA polymerase subunit beta [K03043; EC 2.7.7.6]
  YYY_04730: DNA-directed RNA polymerase subunit beta' [K03046; EC 2.7.7.6]
  YYY_01460: DNA-directed RNA polymerase subunit alpha [K03040; EC 2.7.7.6]
  YYY_02515: DNA-directed RNA polymerase subunit omega [K03060; EC 2.7.7.6]

Name of this pathway: RNA polymerase - Anaplasma phagocytophilum Dog2
KEGG pathway apd03020
Class: Genetic Information Processing > Transcription
